Oscillatoria-nigro-viridis (paromita98/RECONSTRUCTION-OF-GENOME-SCALE-METABOLIC-MODEL): pentose phosphate pathway (non-oxidative branch)
Organism: an organism or community that the file does not name
14 reactions and 3 genes.

- L-ribulose-5-phosphate ⇌ L-Xylulose 5-phosphate in the cytosol. Ribulose Phosphate 3 Epimerase (EC 5.1.3.1), encoded by NC_019729_1_7405160_7404474.
- ribose-5-phosphate ⇌ D-Ribulose5-phosphate in the cytosol. D-ribose-5-phosphate aldose-ketose-isomerase (EC 5.3.1.6), no gene assigned.
- D-Ribulose5-phosphate ⇌ D-Xylulose5-phosphate in the cytosol. D-Ribulose-5-phosphate 3-epimerase (EC 5.1.3.1), encoded by NC_019729_1_7405160_7404474.
- D-fructose-6-phosphate + Glyceraldehyde3-phosphate ⇌ D-Xylulose5-phosphate + D-Erythrose4-phosphate in the cytosol. D-Fructose 6-phosphate:D-glyceraldehyde-3-phosphate glycolaldehyde transferase (EC 2.2.1.1), encoded by NC_019729_1_7470915_7468918.
- Glyceraldehyde3-phosphate + Sedoheptulose7-phosphate ⇌ ribose-5-phosphate + D-Xylulose5-phosphate in the cytosol. Sedoheptulose-7-phosphate:D-glyceraldehyde-3-phosphate glycolaldehyde transferase (EC 2.2.1.1), encoded by NC_019729_1_7470915_7468918.
- ribose-5-phosphate + Aminofructose 6-phosphate ⇌ Sedoheptulose7-phosphate + Iminoerythrose 4-phosphate in the cytosol. sedoheptulose-7-phosphate:D-glyceraldehyde-3-phosphate glycolaldehydetransferase (EC 2.2.1.1), encoded by NC_019729_1_7470915_7468918.
- Glyceraldehyde3-phosphate + Sedoheptulose7-phosphate ⇌ D-fructose-6-phosphate + D-Erythrose4-phosphate in the cytosol. sedoheptulose-7-phosphate:D-glyceraldehyde-3-phosphate glyceronetransferase (EC 2.2.1.2), encoded by NC_019729_1_3285967_3287076.
- Glyceraldehyde3-phosphate + 6-O-phosphonato-beta-D-fructofuranose ⇌ D-Xylulose5-phosphate + D-Erythrose4-phosphate in the cytosol. beta-D-Fructose 6-phosphate:D-glyceraldehyde-3-phosphate glycolaldehyde transferase (EC 2.2.1.1), encoded by NC_019729_1_7470915_7468918.
- TPP + D-Xylulose5-phosphate ⇌ Glyceraldehyde3-phosphate + 2-(1,2-Dihydroxyethyl)-TPP in the cytosol. D-xylulose-5-phosphate:thiamin diphosphate glycolaldehydetransferase (EC 2.2.1.1), encoded by NC_019729_1_7470915_7468918.
- Glyceraldehyde3-phosphate + Sedoheptulose7-phosphate ⇌ D-Xylulose5-phosphate + alpha-D-Ribose 5-phosphate in the cytosol. Sedoheptulose-7-phosphate:D-glyceraldehyde-3-phosphate glycolaldehyde transferase (EC 2.2.1.1), encoded by NC_019729_1_7470915_7468918.
- alpha-D-Ribose 5-phosphate ⇌ D-Ribulose5-phosphate in the cytosol. D-ribose-5-phosphate aldose-ketose-isomerase (EC 5.3.1.6), no gene assigned.
- Aminofructose 6-phosphate + alpha-D-Ribose 5-phosphate ⇌ Sedoheptulose7-phosphate + Iminoerythrose 4-phosphate in the cytosol. sedoheptulose-7-phosphate:D-glyceraldehyde-3-phosphate glycolaldehydetransferase (EC 2.2.1.1), encoded by NC_019729_1_7470915_7468918.
- TPP + Sedoheptulose7-phosphate ⇌ ribose-5-phosphate + 2-(1,2-Dihydroxyethyl)-TPP in the cytosol. D-Sedoheptulose-7-phosphate:thiamin diphosphate glycolaldehydetransferase (EC 2.2.1.1), encoded by NC_019729_1_7470915_7468918.
- TPP + Sedoheptulose7-phosphate ⇌ 2-(1,2-Dihydroxyethyl)-TPP + alpha-D-Ribose 5-phosphate in the cytosol. D-Sedoheptulose-7-phosphate:thiamin diphosphate glycolaldehydetransferase (EC 2.2.1.1), encoded by NC_019729_1_7470915_7468918.